Nucleotides in an organism or community that the file does not name
Subsystem of SRR9274611.asm1 (Gibbons-Lab/2021_microbiome_course_data), a genome-scale metabolic model of an organism or community that the file does not name. It holds 7 reactions and 7 genes.
The model file names no subsystems; reactions are grouped by the subsystem or pathway that their identifiers have in BiGG, VMH, KEGG or MetaCyc, so a group may be only a fragment of its pathway.

reaction | equation | compartment | EC | gene rule | PMID
ADKd: Adenylate kinase (d form) | DAMP + DATP ⇌ 2 DADP | cytosol | - | k141_316_67 | -
BPNT2: 3'-Phospho-5'-adenylyl sulfate 3'-phosphohydrolase | H2O + 3'-Phosphoadenylyl sulfate → Adenosine 5'-phosphosulfate + Phosphate | cytosol | 3.1.3.7 | k141_61_26 | -
CPK1: Adenylate kinase | CMP + CTP ⇌ 2 CDP | cytosol | - | k141_316_67 | -
CYTK2_1: Adenylate kinase | CTP + DCMP ⇌ CDP + DCDP | cytosol | - | k141_316_67 | -
NDP8: Nucleoside-diphosphatase (dUDP) | DUDP + H2O → DUMP + H+ + Phosphate | cytosol | 3.6.1.23 | k141_18_251 | -
NDPK10: Nucleoside-diphosphate kinase (ATP dIDP) | ATP + DIDP; 2'-deoxyinosine-5'-diphosphate(3-) ⇌ ADP + DITP(4-) | cytosol | 2.7.4.6 | k141_316_67 or k141_54_9 | -
SADT: Sulfate adenylyltransferase | ATP + H+ + Sulfate → Adenosine 5'-phosphosulfate + Diphosphate | cytosol | 2.7.7.4 | k141_61_24 or (k141_61_22 and k141_61_23) | -